Phosphatidylethanolamine Biosynthesis PE(18:2(9Z,12Z)/16:1(9Z)) (SMP0166859, PW168528)

Organism: Rattus norvegicus
Category: Metabolite Pathway / Metabolic
Propagated by homology from SMP0015291

Summary:
Phosphatidylethanolamines (PE) are a class of phospholipids that incorporate a phosphoric acid headgroup into a diacylglycerol backbone. They are the second most abundant phospholipid in eukaryotic cell membranes, and contrary to phosphatidylcholine, it is concentrated with phosphatidylserine in the cell membrane's inner leaflet. In Homo sapiens, there exist two phosphatidylethanolamine biosynthesis pathways. In the visualization, all enzymes that are dark green in colour are membrane-localized. The first pathway synthesizes phosphatidylethanolamine from ethanolamine via the Kennedy pathway. First, the cytosol-localized enzyme choline/ethanolamine kinase catalyzes the conversion of choline into phosphocholine. Second, choline-phosphate cytidylyltransferase, localized to the endoplasmic reticulum membrane, catalyzes the conversion of phosphocholine to CDP-choline. Last, choline/ethanolaminephosphotransferase catalyzes phosphatidylcholine biosynthesis from CDP-choline. It requires either magnesium or manganese ions as cofactors. Phosphatidylethanolamine is also synthesized from phosphatidylserine at the mitochondrial inner membrane by phosphatidylserine decarboxylase. Phosphatidylserine, itself, is synthesized using a base-exchange reaction with phosphatidylcholine. This reaction is catalyzed by phosphatidylserine synthase which is located in the endoplasmic reticulum membrane.

Reactions among these elements:
1. Ethanolamine + Adenosine triphosphate => O-Phosphoethanolamine + Adenosine diphosphate + Hydrogen Ion; catalysed by Choline/ethanolamine kinase (Chka)
2. CDP-ethanolamine + DG(18:2(9Z,12Z)/16:1(9Z)/0:0) => Cytidine monophosphate + PE(18:2(9Z,12Z)/16:1(9Z)); catalysed by Choline/ethanolaminephosphotransferase
3. PC(18:2(9Z,12Z)/16:1(9Z)) + L-Serine => Choline + PS(18:2(9Z,12Z)/16:1(9Z)); catalysed by Phosphatidylserine synthase
4. PS(18:2(9Z,12Z)/16:1(9Z)) => PE(18:2(9Z,12Z)/16:1(9Z)) + Carbon dioxide; catalysed by Phosphatidylserine decarboxylase

Proteins:
Choline/ethanolamine kinase; Choline-phosphate cytidylyltransferase B; PhosphatidylSerine SYnthase; Choline/EthanolaminePhosphoTransferase

Genes in the diagram:
Etnk2, Pcyt1b, Ptdss1, Pisd, Selenoi

Metabolites:
Adenosine diphosphate; Adenosine triphosphate; Carbon dioxide; CDP-ethanolamine; Choline; Cytidine monophosphate; Cytidine triphosphate; DG(18:2(9Z,12Z)/16:1(9Z)/0:0); Ethanolamine; Hydrogen Ion; L-Serine; O-Phosphoethanolamine; PC(18:2(9Z,12Z)/16:1(9Z)); PE(18:2(9Z,12Z)/16:1(9Z)); Phosphatidylcholine; PS(18:2(9Z,12Z)/16:1(9Z)); Pyrophosphate

References:
PMID 15057822, PMID 15632090, PMID 22673903